Tetrahydrobiopterin metabolism in Escherichia coli 5 0588
Subsystem of AGORA2 Escherichia coli 5 0588, a genome-scale metabolic model of Escherichia coli 5 0588, version 2.01. It holds 3 reactions and 2 genes.

- 6,7-dihydrobiopterin + H+ + NADH => NAD+ + 5,6,7,8-tetrahydrobiopterin in the cytosol. 6, 7-Dihydropteridine Reductase (EC 1.5.1.34), encoded by EC50588_RS02075.
- GTP + H2O => 7,8-dihydroneopterin 3-triphosphate(4-) + Formate + H+ in the cytosol. GTP Cyclohydrolase I (EC 3.5.4.16), encoded by 869671.4.1510_1.peg.
- 6,7-dihydrobiopterin + H+ + NADPH => NADP+ + 5,6,7,8-tetrahydrobiopterin in the cytosol. NADPH:6, 7-Dihydropteridine Oxidoreductase Ec:1.5.1.34, encoded by EC50588_RS02075.